One subsystem of AGORA2 Staphylococcus capitis QN1, a genome-scale metabolic model of Staphylococcus capitis QN1, version 2.01: 12 reactions and 9 genes.

1. NAD Kinase, EC 2.7.1.23
   ATP + NAD+ => ADP + H+ + NADP+  (cytosol)
   Genes: g.25284.CDS.2085
   Rhea 18632; KEGG R00104; MetaNetX MNXR101882

2. NAD kinase (dTTP), EC 2.7.1.23
   dTTP + NAD+ => dTDP + H+ + NADP+  (cytosol)
   Genes: g.25284.CDS.2085
   MetaNetX MNXR94325

3. nicotinamide-nucleotide adenylyltransferase, EC 2.7.7.1, 2.7.7.18
   ATP + H+ + NMN => NAD+ + Diphosphate  (cytosol)
   Genes: g.25284.CDS.898
   Rhea 21363; KEGG R00137; MetaNetX MNXR95841

4. NMN phosphatase, EC 3.1.3.2
   ADP + H+ + NMN => ATP + N-Ribosylnicotinamide  (cytosol)
   Genes: g.25284.CDS.457
   MetaNetX MNXR4644

5. Purine-Nucleoside Phosphorylase, EC 2.4.2.-, 2.4.2.1
   phosphate + N-Ribosylnicotinamide <=> H+ + Nicotinamide + alpha-D-Ribose 1-phosphate  (cytosol)
   Genes: g.25284.CDS.1332
   KEGG R02294; MetaNetX MNXR103048

6. nicotinamidase, EC 3.5.1.19
   H2O + Nicotinamide => Nicotinate + Ammonium  (cytosol)
   Genes: g.25284.CDS.1866
   MetaNetX MNXR83458

7. NAPRTase, EC 2.4.2.11
   H+ + Nicotinate + 5-Phospho-alpha-D-ribose 1-diphosphate => Nicotinate D-ribonucleotide + Diphosphate  (cytosol)
   Genes: g.25284.CDS.1246
   MetaNetX MNXR101910

8. Nicotinate-Nucleotide Adenylyltransferase, EC 2.7.7.1, 2.7.7.18
   ATP + H+ + Nicotinate D-ribonucleotide => Deamino-NAD+ + Diphosphate  (cytosol)
   Genes: 1189311.3.355.peg
   Rhea 22863; KEGG R03005; MetaNetX MNXR101978

9. NAD synthase (nh3), EC 6.3.1.5, 6.3.5.1
   ATP + Deamino-NAD+ + Ammonium => AMP + H+ + NAD+ + Diphosphate  (cytosol)
   Genes: 1189311.3.1785.peg
   Rhea 21191; KEGG R00189; MetaNetX MNXR101897

10. Nicotinate-nucleotide dimethylbenzimidazole phosphoribosyltransferase, EC 2.4.2.21
   5,6-Dimethylbenzimidazole + Nicotinate D-ribonucleotide => N1-(5-Phospho-alpha-D-ribosyl)-5,6-dimethylbenzimidazole + H+ + Nicotinate  (cytosol)
   MetaNetX MNXR3837

11. nucleotide phosphatase, EC 2.4.2.1
   H+ + Nicotinate + alpha-D-Ribose 1-phosphate <=> Nicotinate D-ribonucleoside + phosphate  (cytosol)
   Genes: g.25284.CDS.1332
   MetaNetX MNXR3856

12. Nicotinate D-Ribonucleotide Phosphohydrolase, EC 3.1.3.-, 3.1.3.5
   H2O + Nicotinate D-ribonucleotide => Nicotinate D-ribonucleoside + phosphate  (cytosol)
   Genes: g.25284.CDS.1105
   Rhea 30938; KEGG R03346; MetaNetX MNXR102027

Subsystem: NAD metabolism